GCA_900537995.1 (dienerlab/2026_strain_course): UDP-N-acetylmuramoyl-pentapeptide biosynthesis III (meso-diaminopimelate containing)
Organism: an organism or community that the file does not name
8 reactions and 7 genes.

1. Phosphoenolpyruvate:UDP-N-acetyl-D-glucosamine 1-carboxyvinyl-transferase (rxn00461_c0), EC 2.5.1.7
   Phosphoenolpyruvate + UDP-N-acetylglucosamine -> Phosphate + UDP-N-acetylglucosamine enolpyruvate  (cytosol)
   Genes: LR027880_1_3402

2. UDP-N-acetylmuramate:NADP+ oxidoreductase (rxn02284_c0), EC 1.3.1.98
   H+ + NADH + UDP-N-acetylglucosamine enolpyruvate -> NAD + UDP-MurNAc  (cytosol)
   Genes: LR027880_1_563

3. UDP-N-acetylmuramate:L-alanine ligase (ADP-forming) (rxn02286_c0), EC 6.3.2.8
   ATP + L-Alanine + UDP-MurNAc -> Phosphate + H+ + ADP + UDP-N-acetylmuramoyl-L-alanine  (cytosol)
   Genes: LR027880_1_3412

4. UDP-N-acetylmuramate:NADP+ oxidoreductase (rxn02285_c0), EC 1.3.1.98
   H+ + NADPH + UDP-N-acetylglucosamine enolpyruvate -> NADP + UDP-MurNAc  (cytosol)
   Genes: LR027880_1_563

5. D-AlanineD-Alanine ligase (ADP-forming) (rxn00851_c0), EC 6.3.2.4
   ATP + 2 D-Alanine -> Phosphate + H+ + ADP + Ala-Ala  (cytosol)
   Genes: LR027880_1_3307

6. UDP-N-acetylmuramoyl-L-alanyl-D-glutamyl-L-lysine:alanyl-D-alanine ligase (ADP-forming) (rxn03140_c0), EC 6.3.2.10
   ATP + Ala-Ala + UDP-N-acetylmuramoyl-L-alanyl-D-glutamyl-L-lysine -> Phosphate + H+ + ADP + UDP-N-acetylmuramoyl-L-alanyl-D-glutamyl-L-lysyl-D-alanyl-D-alanine  (cytosol)
   Genes: LR027880_1_3306

7. UDP-N-acetylmuramoyl-L-alanyl-D-glutamyl-meso-2,6-diaminoheptanedioate:D-alanyl-D-alanine ligase(ADP-forming) (rxn03164_c0), EC 6.3.2.10
   ATP + Ala-Ala + UDP-N-acetylmuramoyl-L-alanyl-D-gamma-glutamyl-meso-2-6-diaminopimelate -> Phosphate + H+ + ADP + UDP-N-acetylmuramoyl-L-alanyl-D-glutamyl-6-carboxy-L-lysyl-D-alanyl- D-alanine  (cytosol)
   Genes: LR027880_1_3306

8. UDP-N-acetylmuramoyl-L-alanyl-D-glutamate:(L)-meso-2,6-diaminoheptanedioate gamma-ligase (ADP-forming) (rxn02011_c0), EC 6.3.2.13
   ATP + meso-2,6-Diaminopimelate + UDP-N-acetylmuramoyl-L-alanyl-D-glutamate -> Phosphate + H+ + ADP + UDP-N-acetylmuramoyl-L-alanyl-D-gamma-glutamyl-meso-2-6-diaminopimelate  (cytosol)
   Genes: LR027880_1_1372 or LR027880_1_2644

Genes: LR027880_1_3402, LR027880_1_3307, LR027880_1_1372, LR027880_1_2644, LR027880_1_563, LR027880_1_3412, LR027880_1_3306